Carbon fixation in photosynthetic organisms in Firmicutes bacterium CAG:114
Subsystem of 1263001.0 (lanl/friendlyNets), a genome-scale metabolic model of Firmicutes bacterium CAG:114. It holds 4 reactions and 6 genes.
The model file names no subsystems; reactions are grouped by the subsystem or pathway that their identifiers have in BiGG, VMH, KEGG or MetaCyc, so a group may be only a fragment of its pathway.

reaction | equation | compartment | EC | gene rule | PMID
rxn01334_c0: Sedoheptulose 1,7-bisphosphate D-glyceraldehyde-3-phosphate-lyase | Sedoheptulose 1,7-bisphosphate ⇌ D-Erythrose4-phosphate + Glycerone-phosphate | cytosol | 4.1.2.-, 4.1.2.13 | CCY25848.1 | -
rxn00785_c0: D-Fructose 6-phosphate:D-glyceraldehyde-3-phosphate glycolaldehyde transferase | D-fructose-6-phosphate + Glyceraldehyde3-phosphate ⇌ D-Xylulose5-phosphate + D-Erythrose4-phosphate | cytosol | 2.2.1.1 | CCY26438.1 or CCY25871.1 or CCY25870.1 or CCY26439.1 | -
rxn00548_c0: D-fructose-6-phosphate D-erythrose-4-phosphate-lyase (adding phosphate; acetyl-phosphate-forming) | Phosphate + D-fructose-6-phosphate → H2O + Acetylphosphate + D-Erythrose4-phosphate | cytosol | 4.1.2.22 | CCY25958.1 | -
rxn01345_c0: Sedoheptulose 1,7-bisphosphate 1-phosphohydrolase | H2O + Sedoheptulose 1,7-bisphosphate → Phosphate + Sedoheptulose7-phosphate | cytosol | 3.1.3.11, 3.1.3.37 | - | -